Halomonas_RAST (EnuhBlaise/Halomonas-elongata-Genome-Scale-Model): Aromatic Compounds Degradation, B Ketoadipate pathway
Organism: an organism or community that the file does not name
20 reactions and 18 genes.
The model file names no subsystems; reactions are grouped by the subsystem or pathway that their identifiers have in BiGG, VMH, KEGG or MetaCyc, so a group may be only a fragment of its pathway.

1. 4-Coumarate:Coa Ligase (AMP-Forming) (4CMCOAS), EC 6.2.1.12
   ATP + CoA + Trans 4 Hydroxycinnamate -> AMP + Diphosphate + P coumaroyl CoA C30H38N7O18P3S1  (cytosol)
   Genes: fig_6666666_879901_peg_3272

2. Enoyl CoA hydratasealdolase (COCOAHA)
   H2O + P coumaroyl CoA C30H38N7O18P3S1 -> Acetyl-CoA + 4-Hydroxybenzaldehyde  (cytosol)

3. 4 hydroxybenzoate NADPHoxygen oxidoreductase  3 hydroxylating (4HBHYOX), EC 1.14.13.33
   4-Hydroxybenzoate + H+ + NADPH + O2 -> H2O + NADP+ + 3,4-Dihydroxybenzoate  (cytosol)
   Genes: fig_6666666_879901_peg_3248

4. Protocatechuate 3 4 dioxygenase (PCADYOX), EC 1.13.11.3
   O2 + 3,4-Dihydroxybenzoate -> 2 H+ + Cis,cis-Butadiene-1,2,4-tricarboxylate  (cytosol)
   Genes: fig_6666666_879901_peg_3276 and fig_6666666_879901_peg_3277

5. MUCCY kt (MUCCY_kt), EC 5.5.1.2
   H+ + Cis,cis-Butadiene-1,2,4-tricarboxylate -> 4-Carboxymuconolactone  (cytosol)
   Genes: fig_6666666_879901_peg_3283

6. Benzoate 1,2-dioxygenase (BZ12DOX), EC 1.14.12.10
   H+ + NADH + O2 + Benzoate -> NAD+ + Cis-1,2-Dihydroxycyclohexa-3,5-diene-1-carboxylate  (cytosol)
   Genes: (fig_6666666_879901_peg_3238 and fig_6666666_879901_peg_3239) or (fig_6666666_879901_peg_1271 and fig_6666666_879901_peg_3238 and fig_6666666_879901_peg_3239) or (fig_6666666_879901_peg_3238 and fig_6666666_879901_peg_3239 and fig_6666666_879901_peg_3240)

7. 1,2-dihydrodihydroxybenzoate dehydrogenase (BZDIOLDH), EC 1.3.1.25
   NAD+ + Cis-1,2-Dihydroxycyclohexa-3,5-diene-1-carboxylate -> CO2 + NADH + Catechol  (cytosol)
   Genes: fig_6666666_879901_peg_3237

8. Catechol 1,2-dioxygenase; (CATDOX), EC 1.13.11.1
   O2 + Catechol -> 2 H+ + Cis,cis-Muconate  (cytosol)
   Genes: fig_6666666_879901_peg_1266

9. Muconate cycloisomerase (MUCCYCI), EC 5.5.1.1
   H+ + Cis,cis-Muconate <-> Mucolactone  (cytosol)
   Genes: fig_6666666_879901_peg_1268

10. Mucolactone isomerase (MUCLI), EC 5.3.3.4
   Mucolactone <-> 5-Oxo-4,5-dihydrofuran-2-acetate  (cytosol)
   Genes: fig_6666666_879901_peg_3242

11. 3-oxoadipate enol-lactone hydrolase (OXOAEL), EC 3.1.1.24
   H2O + 5-Oxo-4,5-dihydrofuran-2-acetate -> H+ + 3-Oxoadipate  (cytosol)
   Genes: fig_6666666_879901_peg_3279

12. 3-oxoadipate CoA-transferase (3OADPCOAT), EC 2.8.3.6
   Succinyl-CoA + 3-Oxoadipate -> 3-Oxoadipyl-CoA + Succinate  (cytosol)

13. Feruloyl coenzyme A synthetase  AMP forming (CAFFCOA), EC 6.2.1.12
   ATP + CoA + 3,4-Dihydroxy-trans-cinnamate -> AMP + Diphosphate + Caffeoyl-CoA  (cytosol)
   Genes: fig_6666666_879901_peg_3272

14. Enoyl CoA hydratasealdolase (CACOAHA)
   H2O + Caffeoyl-CoA -> Acetyl-CoA + 3,4-dihydroxybenzaldehyde  (cytosol)

15. VNDH 3 (VNDH_3)
   H2O + NAD+ + 3,4-dihydroxybenzaldehyde -> 2 H+ + NADH + 3,4-Dihydroxybenzoate  (cytosol)
   Genes: fig_6666666_879901_peg_3251

16. Dehydroshikimate dehydratase (DHSKDH), EC 4.2.1.118
   3-Dehydroshikimate -> H2O + 3,4-Dihydroxybenzoate  (cytosol)
   Genes: fig_6666666_879901_peg_3294

17. Feruloyl coenzyme A synthetase  AMP forming (FERULCOAS), EC 6.2.1.34
   ATP + CoA + Ferulate -> AMP + Diphosphate + Feruloyl-CoA  (cytosol)
   Genes: fig_6666666_879901_peg_3272

18. Enoyl coa hydratasealdolase (FCOAHA), EC 4.1.2.41
   H2O + Feruloyl-CoA -> Acetyl-CoA + Vanillin  (cytosol)

19. VanillinNAD oxidoreductase (VNDH), EC 1.2.1.67
   H2O + NAD+ + Vanillin -> 2 H+ + NADH + Vanillate  (cytosol)
   Genes: fig_6666666_879901_peg_3251

20. Vanillateoxygen oxidoreductase  demethylating (VNTDM), EC 1.14.13.82
   H+ + NADH + O2 + Vanillate -> Formaldehyde + H2O + NAD+ + 3,4-Dihydroxybenzoate  (cytosol)
   Genes: fig_6666666_879901_peg_3256 and fig_6666666_879901_peg_3257